GCA_036503815.1 (dienerlab/2026_strain_course): CMP-legionaminate biosynthesis I
Organism: an organism or community that the file does not name
3 reactions and 2 genes.

1. L-glutamine:D-fructose-6-phosphate isomerase (deaminating), EC 2.6.1.16
   L-Glutamine + D-fructose-6-phosphate ⇌ L-Glutamate + D-Glucosamine phosphate  (cytosol)
   Genes: AP027764_1_4528

2. L-glutamine:D-fructose-6-phosphate isomerase (deaminating), EC 2.6.1.16
   L-Glutamine + 6-O-phosphonato-beta-D-fructofuranose ⇌ L-Glutamate + D-Glucosamine phosphate  (cytosol)
   Genes: AP027764_1_4528

3. D-Glucosamine 1-phosphate 1,6-phosphomutase, EC 5.4.2.10
   D-Glucosamine1-phosphate ⇌ D-Glucosamine phosphate  (cytosol)
   Genes: AP027764_1_591